Annotated_Hydrocow_Kbase (AzizBenA/iABA974_SoF1_GEM): Valine, leucine and isoleucine biosynthesis
Organism: an organism or community that the file does not name
15 reactions and 10 genes.
The model file names no subsystems; reactions are grouped by the subsystem or pathway that their identifiers have in BiGG, VMH, KEGG or MetaCyc, so a group may be only a fragment of its pathway.

1. (R)-2,3-Dihydroxy-3-methylpentanoate:NADP+ oxidoreductase (isomerizing), EC 1.1.1.86
   NADP + 2,3-Dihydroxy-3-methylvalerate <-> NADPH + H+ + (R)-3-Hydroxy-3-methyl-2-oxopentanoate  (cytosol)
   Genes: Annotated_genome.CDS.1712

2. (S)-2-Aceto-2-hydroxybutanoate:NADP+ oxidoreductase (isomerizing), EC 1.1.1.86, 5.4.99.3
   2-Aceto-2-hydroxybutanoate <-> (R)-3-Hydroxy-3-methyl-2-oxopentanoate  (cytosol)
   Genes: Annotated_genome.CDS.1712

3. L-Valine:pyruvate aminotransferase, EC 2.6.1.66
   Pyruvate + L-Valine <-> L-Alanine + 3-Methyl-2-oxobutanoate  (cytosol)
   Genes: Annotated_genome.CDS.2255

4. acetyl-CoA:3-methyl-2-oxobutanoate C-acetyltransferase (thioester-hydrolysing, carboxymethyl-forming), EC 4.1.3.12, 2.3.3.13
   H2O + Acetyl-CoA + 3-Methyl-2-oxobutanoate -> CoA + H+ + 2-Isopropylmalate  (cytosol)
   Genes: Annotated_genome.CDS.4106

5. 2-Isopropylmalate hydro-lyase, EC 4.2.1.33
   2-Isopropylmalate <-> H2O + 2-Isopropylmaleate  (cytosol)
   Genes: Annotated_genome.CDS.137 or Annotated_genome.CDS.133

6. 3-Isopropylmalate hydro-lyase, EC 4.2.1.33
   3-Isopropylmalate <-> H2O + 2-Isopropylmaleate  (cytosol)
   Genes: Annotated_genome.CDS.133 and Annotated_genome.CDS.137

7. 3-Isopropylmalate:NAD+ oxidoreductase, EC 1.1.1.85
   NAD + 3-Isopropylmalate <-> NADH + H+ + 2-isopropyl-3-oxosuccinate  (cytosol)
   Genes: Annotated_genome.CDS.4139

8. 2-Oxo-4-methyl-3-carboxypentanoate decarboxylation
   H+ + 2-isopropyl-3-oxosuccinate -> CO2 + 4MOP  (cytosol)

9. (R)-2,3-Dihydroxy-3-methylpentanoate hydro-lyase, EC 4.2.1.9
   2,3-Dihydroxy-3-methylvalerate -> H2O + 3MOP  (cytosol)
   Genes: Annotated_genome.CDS.4381

10. (2R,3S)-3-methylmalate:NAD+ oxidoreductase, EC 1.1.1.85
   NADH + CO2 + 2-Oxobutyrate <-> NAD + D-erythro-3-Methylmalate  (cytosol)
   Genes: Annotated_genome.CDS.4139

11. (R)-2,3-Dihydroxy-3-methylbutanoate:NADP+ oxidoreductase (isomerizing), EC 1.1.1.86
   NADP + 2,3-Dihydroxy-isovalerate <-> NADPH + H+ + 2-Oxo-3-hydroxyisovalerate  (cytosol)
   Genes: Annotated_genome.CDS.1712

12. rxn05109, EC 2.3.1.182
   H2O + Pyruvate + Acetyl-CoA -> CoA + H+ + D-Citramalate  (cytosol)
   Genes: Annotated_genome.CDS.3751

13. pyruvate:2-oxobutanoate acetaldehydetransferase (decarboxylating), EC 2.2.1.6
   Pyruvate + H+ + 2-Oxobutyrate -> CO2 + 2-Aceto-2-hydroxybutanoate  (cytosol)
   Genes: Annotated_genome.CDS.1710 and Annotated_genome.CDS.1711

14. pyruvate:pyruvate acetaldehydetransferase (decarboxylating), EC 2.2.1.6, 4.1.3.18
   2 Pyruvate + H+ -> CO2 + (2S)-2-hydroxy-2-methyl-3-oxobutanoate  (cytosol)
   Genes: Annotated_genome.CDS.1710 and Annotated_genome.CDS.1711

15. (R)-2,3-Dihydroxy-3-methylbutanoate hydro-lyase, EC 4.2.1.9
   (2R)-2,3-dihydroxy-3-methylbutanoate -> H2O + 3-Methyl-2-oxobutanoate  (cytosol)
   Genes: Annotated_genome.CDS.4381

Genes: Annotated_genome.CDS.4106, Annotated_genome.CDS.1712, Annotated_genome.CDS.2255, Annotated_genome.CDS.133, Annotated_genome.CDS.137, Annotated_genome.CDS.4139, Annotated_genome.CDS.4381, Annotated_genome.CDS.3751, Annotated_genome.CDS.1710, Annotated_genome.CDS.1711